One subsystem of blankName (saracardoso/Metabolic_Models), a genome-scale metabolic model of Homo sapiens: 50 reactions and 9 genes.

1. MAR03053
   12,15,18,21-tetracosatetraenoyl-CoA + 11 CoA + 11 H2O + 11 NAD+ + 7 O2 -> 12 acetyl-CoA + 11 H+ + 7 H2O2 + 11 NADH  (peroxisome)

2. MAR03054
   (9Z,12Z,15Z,18Z,21Z)-tetracosapentaenoyl-CoA + 11 CoA + 11 H2O + 11 NAD+ + 6 O2 -> 12 acetyl-CoA + 11 H+ + 6 H2O2 + 11 NADH  (peroxisome) Closed in the default model.

3. MAR03055
   (9Z,12Z,15Z,18Z)-tetracosatetraenoyl-CoA + 11 CoA + 11 H2O + 11 NAD+ + 11 O2 -> 12 acetyl-CoA + 3 H+ + 11 H2O2 + 11 NADH  (peroxisome) Closed in the default model.

4. MAR03057, EC 1.3.3.6
   hexacosanoyl-CoA + O2 -> (2E)-hexacosenoyl-CoA + H2O2  (peroxisome)
   Genes: ACOX3 or ACOX1
   Evidence: PMID 7876265, 17458872

5. MAR03058, EC 4.2.1.17
   (2E)-hexacosenoyl-CoA + H2O -> 3-hydroxyhexacosanoyl-CoA  (peroxisome)
   Genes: HADHA and EHHADH and ECI1 and ECI2
   Evidence: PMID 16385454, 8902629, 9089413

6. MAR03059, EC 1.1.1.35, 1.1.1.211
   3-hydroxyhexacosanoyl-CoA + NAD+ -> 3-oxohexacosanoyl-CoA + H+ + NADH  (peroxisome)
   Genes: ACAA1 and EHHADH and HSD17B4
   Evidence: PMID 16385454, 8902629, 9089413

7. MAR03060, EC 2.3.1.16
   3-oxohexacosanoyl-CoA + CoA -> acetyl-CoA + tetracosanoyl-CoA  (peroxisome)
   Genes: ACAA1 and MYO5B
   Evidence: PMID 1679347

8. MAR03062, EC 1.3.3.6
   O2 + tetracosanoyl-CoA -> (2E)-tetracosenoyl-CoA + H2O2  (peroxisome)
   Genes: ACOX3 or ACOX1

9. MAR03063, EC 4.2.1.17
   (2E)-tetracosenoyl-CoA + H2O -> 3-hydroxytetracosanoyl-CoA  (peroxisome)
   Genes: HADHA and EHHADH and ECI1 and ECI2

10. MAR03064, EC 1.1.1.35, 1.1.1.211
   3-hydroxytetracosanoyl-CoA + NAD+ -> 3-oxotetracosanoyl-CoA + H+ + NADH  (peroxisome)
   Genes: ACAA1 and EHHADH and HSD17B4

11. MAR03065, EC 2.3.1.16
   3-oxotetracosanoyl-CoA + CoA -> acetyl-CoA + docosanoyl-CoA  (peroxisome)
   Genes: ACAA1 and MYO5B

12. MAR03066, EC 1.3.3.6
   docosanoyl-CoA + O2 -> (2E)-docosenoyl-CoA + H2O2  (peroxisome)
   Genes: ACOX3 or ACOX1

13. MAR03067, EC 4.2.1.17
   (2E)-docosenoyl-CoA + H2O -> 3-hydroxydocosanoyl-CoA  (peroxisome)
   Genes: HADHA and EHHADH and ECI1 and ECI2

14. MAR03068, EC 1.1.1.35, 1.1.1.211
   3-hydroxydocosanoyl-CoA + NAD+ -> 3-oxodocosanoyl-CoA + H+ + NADH  (peroxisome)
   Genes: ACAA1 and EHHADH and HSD17B4

15. MAR03069, EC 2.3.1.16
   3-oxodocosanoyl-CoA + CoA -> acetyl-CoA + eicosanoyl-CoA  (peroxisome)
   Genes: ACAA1 and MYO5B

16. MAR03070, EC 1.3.3.6
   eicosanoyl-CoA + O2 -> (2E)-eicosenoyl-CoA + H2O2  (peroxisome)
   Genes: ACOX3 or ACOX1

17. MAR03071, EC 4.2.1.17
   (2E)-eicosenoyl-CoA + H2O -> 3-hydroxyeicosanoyl-CoA  (peroxisome)
   Genes: HADHA and EHHADH and ECI1 and ECI2

18. MAR03072, EC 1.1.1.35, 1.1.1.211
   3-hydroxyeicosanoyl-CoA + NAD+ -> 3-oxoeicosanoyl-CoA + H+ + NADH  (peroxisome)
   Genes: ACAA1 and EHHADH and HSD17B4

19. MAR03073, EC 2.3.1.16
   3-oxoeicosanoyl-CoA + CoA -> acetyl-CoA + stearoyl-CoA  (peroxisome)
   Genes: ACAA1 and MYO5B

20. MAR03074, EC 1.3.3.6
   O2 + stearoyl-CoA -> (2E)-octadecenoyl-CoA + H2O2  (peroxisome)
   Genes: ACOX3 or ACOX1

21. MAR03075, EC 4.2.1.17
   (2E)-octadecenoyl-CoA + H2O -> 3-hydroxyoctadecanoyl-CoA  (peroxisome)
   Genes: HADHA and EHHADH and ECI1 and ECI2

22. MAR03076, EC 1.1.1.35, 1.1.1.211
   3-hydroxyoctadecanoyl-CoA + NAD+ -> 3-oxooctadecanoyl-CoA + H+ + NADH  (peroxisome)
   Genes: ACAA1 and EHHADH and HSD17B4

23. MAR03077, EC 2.3.1.16
   3-oxooctadecanoyl-CoA + CoA -> acetyl-CoA + palmitoyl-CoA  (peroxisome)
   Genes: ACAA1 and MYO5B

24. MAR03078, EC 1.3.3.6
   O2 + palmitoyl-CoA -> (2E)-hexadecenoyl-CoA + H2O2  (peroxisome)
   Genes: ACOX3 or ACOX1
   Evidence: PMID 17603022, 6240978, 7876265 Closed in the default model.

25. MAR03079, EC 4.2.1.17
   (2E)-hexadecenoyl-CoA + H2O -> (S)-3-hydroxyhexadecanoyl-CoA  (peroxisome)
   Genes: HADHA and EHHADH and ECI1 and ECI2
   Evidence: PMID 8012501, 8188243

26. MAR03080, EC 1.1.1.35, 1.1.1.211
   (S)-3-hydroxyhexadecanoyl-CoA + NAD+ -> 3-oxopalmitoyl-CoA + H+ + NADH  (peroxisome)
   Genes: ACAA1 and EHHADH and HSD17B4
   Evidence: PMID 10231530, 10329704, 1550553, 1651711, 7150615, 8188243, 8687463, 9553139

27. MAR03081, EC 2.3.1.16
   3-oxopalmitoyl-CoA + CoA -> acetyl-CoA + myristoyl-CoA  (peroxisome)
   Genes: ACAA1 and MYO5B
   Evidence: PMID 10706581, 1121274, 1679347, 3194209, 6378901, 8241273

28. MAR03082, EC 1.3.3.6
   myristoyl-CoA + O2 -> (2E)-tetradecenoyl-CoA + H2O2  (peroxisome)
   Genes: ACOX3 or ACOX1
   Evidence: PMID 17603022, 6240978, 7876265

29. MAR03083, EC 4.2.1.17
   (2E)-tetradecenoyl-CoA + H2O -> (S)-3-hydroxytetradecanoyl-CoA  (peroxisome)
   Genes: HADHA and EHHADH and ECI1 and ECI2
   Evidence: PMID 8012501, 8188243

30. MAR03084, EC 1.1.1.35, 1.1.1.211
   (S)-3-hydroxytetradecanoyl-CoA + NAD+ -> 3-oxotetradecanoyl-CoA + H+ + NADH  (peroxisome)
   Genes: ACAA1 and EHHADH and HSD17B4
   Evidence: PMID 10231530, 10329704, 1550553, 1651711, 7150615, 8188243, 8687463, 9553139

31. MAR03085, EC 2.3.1.16
   3-oxotetradecanoyl-CoA + CoA -> acetyl-CoA + lauroyl-CoA  (peroxisome)
   Genes: ACAA1 and MYO5B
   Evidence: PMID 1121274, 1679347, 3194209, 6378901, 8241273

32. MAR03086, EC 1.3.3.6
   lauroyl-CoA + O2 -> (2E)-dodecenoyl-CoA + H2O2  (peroxisome)
   Genes: ACOX3 or ACOX1
   Evidence: PMID 17603022, 6240978, 7876265 Closed in the default model.

33. MAR03087, EC 4.2.1.17
   (2E)-dodecenoyl-CoA + H2O -> (S)-3-hydroxydodecanoyl-CoA  (peroxisome)
   Genes: HADHA and EHHADH and ECI1 and ECI2
   Evidence: PMID 8012501, 8188243

34. MAR03088, EC 1.1.1.35, 1.1.1.211
   (S)-3-hydroxydodecanoyl-CoA + NAD+ -> 3-oxododecanoyl-CoA + H+ + NADH  (peroxisome)
   Genes: ACAA1 and EHHADH and HSD17B4
   Evidence: PMID 10231530, 10329704, 1550553, 1651711, 7150615, 8188243, 8687463, 9553139

35. MAR03089, EC 2.3.1.16
   3-oxododecanoyl-CoA + CoA -> acetyl-CoA + decanoyl-CoA  (peroxisome)
   Genes: ACAA1 and MYO5B
   Evidence: PMID 1121274, 1679347, 3194209, 6378901, 8241273

36. MAR03090, EC 1.3.3.6
   decanoyl-CoA + O2 -> (2E)-decenoyl-CoA + H2O2  (peroxisome)
   Genes: ACOX3 or ACOX1
   Evidence: PMID 17603022, 6240978, 7876265 Closed in the default model.

37. MAR03091, EC 4.2.1.17
   (2E)-decenoyl-CoA + H2O -> (S)-hydroxydecanoyl-CoA  (peroxisome)
   Genes: HADHA and EHHADH and ECI1 and ECI2
   Evidence: PMID 8012501, 8188243

38. MAR03092, EC 1.1.1.35, 1.1.1.211
   (S)-hydroxydecanoyl-CoA + NAD+ -> 3-oxodecanoyl-CoA + H+ + NADH  (peroxisome)
   Genes: ACAA1 and EHHADH and HSD17B4
   Evidence: PMID 10231530, 10329704, 1550553, 1651711, 7150615, 8188243, 8687463, 9553139

39. MAR03093, EC 2.3.1.16
   3-oxodecanoyl-CoA + CoA -> acetyl-CoA + octanoyl-CoA  (peroxisome)
   Genes: ACAA1 and MYO5B
   Evidence: PMID 1121274, 1679347, 3194209, 6378901, 8241273

40. MAR03094, EC 1.3.3.6
   O2 + octanoyl-CoA -> (2E)-octenoyl-CoA + H2O2  (peroxisome)
   Genes: ACOX3 or ACOX1
   Evidence: PMID 13295225, 3597357

41. MAR03095, EC 4.2.1.17
   (2E)-octenoyl-CoA + H2O -> (S)-hydroxyoctanoyl-CoA  (peroxisome)
   Genes: HADHA and EHHADH and ECI1 and ECI2
   Evidence: PMID 8012501, 8188243, 13295248

42. MAR03096, EC 1.1.1.35, 1.1.1.211
   (S)-hydroxyoctanoyl-CoA + NAD+ -> 3-oxooctanoyl-CoA + H+ + NADH  (peroxisome)
   Genes: ACAA1 and EHHADH and HSD17B4
   Evidence: PMID 10231530, 10329704, 1550553, 1651711, 7150615, 8188243, 8687463, 9553139, 8687463

43. MAR03097, EC 2.3.1.16
   3-oxooctanoyl-CoA + CoA -> acetyl-CoA + hexanoyl-CoA  (peroxisome)
   Genes: ACAA1 and MYO5B
   Evidence: PMID 1121274, 1679347, 3194209, 6378901, 8241273, 1550553

44. MAR03098, EC 1.3.3.6
   hexanoyl-CoA + O2 -> (2E)-hexenoyl-CoA + H2O2  (peroxisome)
   Genes: ACOX3 or ACOX1
   Evidence: PMID 13295225, 3597357

45. MAR03099, EC 4.2.1.17
   (2E)-hexenoyl-CoA + H2O -> (S)-hydroxyhexanoyl-CoA  (peroxisome)
   Genes: HADHA and EHHADH and ECI1 and ECI2
   Evidence: PMID 8012501, 8188243

46. MAR03100, EC 1.1.1.35, 1.1.1.211
   (S)-hydroxyhexanoyl-CoA + NAD+ -> 3-oxohexanoyl-CoA + H+ + NADH  (peroxisome)
   Genes: ACAA1 and EHHADH and HSD17B4
   Evidence: PMID 10231530, 10329704, 1550553, 1651711, 7150615, 8188243, 8687463, 9553139, 8687463

47. MAR03101, EC 2.3.1.16
   3-oxohexanoyl-CoA + CoA -> acetyl-CoA + butyryl-CoA  (peroxisome)
   Genes: ACAA1 and MYO5B
   Evidence: PMID 10806397, 1121274, 1679347, 1735445, 1979337, 2048733, 3194209, 6378901, 8241273, 1550553

48. MAR03102, EC 1.3.3.6
   butyryl-CoA + O2 -> crotonyl-CoA + H2O2  (peroxisome)
   Genes: ACOX3 or ACOX1
   Evidence: PMID 13295225, 3597357

49. MAR03103, EC 4.2.1.17
   crotonyl-CoA + H2O -> (S)-3-hydroxybutyryl-CoA  (peroxisome)
   Genes: HADHA and EHHADH and ECI1 and ECI2
   Evidence: PMID 1735445, 8012501, 8188243, 13295248

50. MAR03104, EC 1.1.1.35, 1.1.1.211
   (S)-3-hydroxybutyryl-CoA + NAD+ -> acetoacetyl-CoA + H+ + NADH  (peroxisome)
   Genes: ACAA1 and EHHADH and HSD17B4
   Evidence: PMID 10231530, 10329704, 1651711, 1735445, 6773478, 7150615, 8188243, 8687463, 9553139, 8687463, 10231530

Subsystem: Beta oxidation of even-chain fatty acids (peroxisomal)